One subsystem of target_model_Cluster02_nrps_t1pks (kaist-sbml/gem), a genome-scale metabolic model of an organism or community that the file does not name: 229 reactions and 61 genes (part 2 of 2).

reaction | equation | compartment | EC | gene rule | PMID
3-oxoacyl-[acyl-carrier-protein] synthase (iso-C17:0) | Malonyl-[acyl-carrier protein] + H+ + Isopentadecanoyl-ACP (iso-C15:0ACP) => CO2 + acyl carrier protein + 3-Oxoisoheptadecanoyl-[acyl-carrier protein] | cytoplasm | - | XNR_RS22340 or XNR_RS00995 or XNR_RS22340 | -
3-oxoacyl-[acyl-carrier-protein] reductase (iso-C17:0) | 3-Oxoisoheptadecanoyl-[acyl-carrier protein] + H+ + NADPH <=> (R)-3-Hydroxyisoheptadecanoyl-[acyl-carrier protein] + NADP+ | cytoplasm | - | XNR_RS25880 or XNR_RS10170 or XNR_RS04510 or XNR_RS04960 or XNR_RS25470 or XNR_RS04475 or XNR_RS27235 or XNR_RS24800 or XNR_RS04485 or XNR_RS10170 or XNR_RS17750 or XNR_RS01765 or XNR_RS22095 or XNR_RS04475 or XNR_RS27235 or XNR_RS24800 or XNR_RS04485 or XNR_RS24710 or XNR_RS29300 or XNR_RS29155 or XNR_RS22095 or XNR_RS27235 | -
3-hydroxyacyl-[acyl-carrier-protein] dehydratase (iso-C17:0) | (R)-3-Hydroxyisoheptadecanoyl-[acyl-carrier protein] => H2O + trans-isoheptadec-2-enoyl-[acyl-carrier protein] | cytoplasm | - | - | -
enoyl-[acyl-carrier-protein] reductase (NADH) (iso-C17:0) | NADH + H+ + trans-isoheptadec-2-enoyl-[acyl-carrier protein] => NAD+ + Isoheptadecanoyl-ACP (iso-C17:0ACP) | cytoplasm | - | XNR_RS24805 | -
enoyl-[acyl-carrier-protein] reductase (NADPH) (iso-C17:0) | NADPH + trans-isoheptadec-2-enoyl-[acyl-carrier protein] + H+ => NADP+ + Isoheptadecanoyl-ACP (iso-C17:0ACP) | cytoplasm | - | XNR_RS24805 | -
enoyl-[acyl-carrier-protein] reductase (NADPH) (iso-C15:0) | trans-isopentadec-2-enoyl-[acyl-carrier protein] + NADPH + H+ => NADP+ + Isopentadecanoyl-ACP (iso-C15:0ACP) | cytoplasm | - | XNR_RS24805 | -
enoyl-[acyl-carrier-protein] reductase (NADPH) (iso-C13:0) | NADPH + H+ + trans-isotridec-2-enoyl-[acyl-carrier protein] => NADP+ + Isotridecanoyl-ACP (iso-C13:0ACP) | cytoplasm | - | XNR_RS24805 | -
enoyl-[acyl-carrier-protein] reductase (NADPH) (iso-C11:0) | trans-isoundec-2-enoyl-[acyl-carrier protein] + H+ + NADPH => Isoundecanoyl-ACP (iso-C11:0ACP) + NADP+ | cytoplasm | - | XNR_RS24805 | -
enoyl-[acyl-carrier-protein] reductase (NADPH) (iso-C9:0) | trans-isonon-2-enoyl-[acyl-carrier protein] + H+ + NADPH => Isononanoyl-ACP (iso-C9:0ACP) + NADP+ | cytoplasm | - | XNR_RS24805 | -
enoyl-[acyl-carrier-protein] reductase (NADPH) (iso-C7:0) | trans-isohep-2-enoyl-[acyl-carrier protein] + H+ + NADPH => Isoheptanoyl-ACP (iso-C7:0ACP) + NADP+ | cytoplasm | - | XNR_RS24805 | -
enoyl-[acyl-carrier-protein] reductase (NADH) (n-C17:0) | NADH + H+ + trans-heptadec-2-enoyl-[acyl-carrier protein] => NAD+ + Heptadecanoyl-ACP (n-C17:0ACP) | cytoplasm | - | XNR_RS24805 | -
enoyl-[acyl-carrier-protein] reductase (NADPH) (n-C17:0) | H+ + trans-heptadec-2-enoyl-[acyl-carrier protein] + NADPH => NADP+ + Heptadecanoyl-ACP (n-C17:0ACP) | cytoplasm | - | XNR_RS24805 | -
enoyl-[acyl-carrier-protein] reductase (NADH) (n-C18:0) | NADH + H+ + trans-octadec-2-enoyl-[acyl-carrier protein] => NAD+ + Octadecanoyl-ACP (n-C18:0ACP) | cytoplasm | 1.3.1.9 | XNR_RS24805 | -
enoyl-[acyl-carrier-protein] reductase (NADPH) (n-C18:0) | NADPH + H+ + trans-octadec-2-enoyl-[acyl-carrier protein] => Octadecanoyl-ACP (n-C18:0ACP) + NADP+ | cytoplasm | 1.3.1.10 | XNR_RS24805 | -
enoyl-[acyl-carrier-protein] reductase (NADH) (n-C18:1) | H+ + trans-3-cis-11-vacceoyl-[acyl-carrier protein] + NADH => cis-octadec-11-enoyl-[acyl-carrier protein] (n-C18:1) + NAD+ | cytoplasm | 1.3.1.9 | XNR_RS24805 | -
enoyl-[acyl-carrier-protein] reductase (NADPH) (n-C18:1) | H+ + NADPH + trans-3-cis-11-vacceoyl-[acyl-carrier protein] => NADP+ + cis-octadec-11-enoyl-[acyl-carrier protein] (n-C18:1) | cytoplasm | 1.3.1.10 | XNR_RS24805 | -
enoyl-[acyl-carrier-protein] reductase (NADH) (n-C4:0) | NADH + H+ + But-2-enoyl-[acyl-carrier protein] => NAD+ + Butyryl-ACP (n-C4:0ACP) | cytoplasm | 2.3.1.- | XNR_RS24805 | -
3-oxoacyl-[acyl-carrier-protein] synthase (n-C6:0) | Malonyl-[acyl-carrier protein] + Butyryl-ACP (n-C4:0ACP) + H+ => CO2 + acyl carrier protein + 3-Oxohexanoyl-[acyl-carrier protein] | cytoplasm | 2.3.1.86 | XNR_RS22340 or XNR_RS00995 or XNR_RS22340 | -
3-oxoacyl-[acyl-carrier-protein] reductase (n-C6:0) | 3-Oxohexanoyl-[acyl-carrier protein] + H+ + NADPH <=> (R)-3-Hydroxyhexanoyl-[acyl-carrier protein] + NADP+ | cytoplasm | 1.1.1.100, 2.3.1.-, 2.3.1.85 | XNR_RS25880 or XNR_RS10170 or XNR_RS04510 or XNR_RS04960 or XNR_RS25470 or XNR_RS04475 or XNR_RS27235 or XNR_RS24800 or XNR_RS04485 or XNR_RS10170 or XNR_RS17750 or XNR_RS01765 or XNR_RS22095 or XNR_RS04475 or XNR_RS27235 or XNR_RS24800 or XNR_RS04485 or XNR_RS24710 or XNR_RS29300 or XNR_RS29155 or XNR_RS22095 or XNR_RS27235 | -
3-hydroxyacyl-[acyl-carrier-protein] dehydratase (n-C6:0) | (R)-3-Hydroxyhexanoyl-[acyl-carrier protein] => H2O + trans-Hex-2-enoyl-[acyl-carrier protein] | cytoplasm | 2.3.1.-, 2.3.1.85, 2.3.1.86 | - | -
enoyl-[acyl-carrier-protein] reductase (NADH) (n-C6:0) | H+ + trans-Hex-2-enoyl-[acyl-carrier protein] + NADH => Hexanoyl-ACP (n-C6:0ACP) + NAD+ | cytoplasm | 2.3.1.- | XNR_RS24805 | -
3-oxoacyl-[acyl-carrier-protein] synthase (n-C8:0) | Hexanoyl-ACP (n-C6:0ACP) + Malonyl-[acyl-carrier protein] + H+ => CO2 + acyl carrier protein + 3-Oxooctanoyl-[acyl-carrier protein] | cytoplasm | 2.3.1.86 | XNR_RS22340 or XNR_RS00995 or XNR_RS22340 | -
3-oxoacyl-[acyl-carrier-protein] reductase (n-C8:0) | NADPH + 3-Oxooctanoyl-[acyl-carrier protein] + H+ <=> NADP+ + (R)-3-Hydroxyoctanoyl-[acyl-carrier protein] | cytoplasm | 1.1.1.100, 2.3.1.-, 2.3.1.85 | XNR_RS25880 or XNR_RS10170 or XNR_RS04510 or XNR_RS04960 or XNR_RS25470 or XNR_RS04475 or XNR_RS27235 or XNR_RS24800 or XNR_RS04485 or XNR_RS10170 or XNR_RS17750 or XNR_RS01765 or XNR_RS22095 or XNR_RS04475 or XNR_RS27235 or XNR_RS24800 or XNR_RS04485 or XNR_RS24710 or XNR_RS29300 or XNR_RS29155 or XNR_RS22095 or XNR_RS27235 | -
3-hydroxyacyl-[acyl-carrier-protein] dehydratase (n-C8:0) | (R)-3-Hydroxyoctanoyl-[acyl-carrier protein] => H2O + trans-Oct-2-enoyl-[acyl-carrier protein] | cytoplasm | 2.3.1.-, 2.3.1.85, 2.3.1.86 | - | -
enoyl-[acyl-carrier-protein] reductase (NADH) (n-C8:0) | trans-Oct-2-enoyl-[acyl-carrier protein] + NADH + H+ => Octanoyl-ACP (n-C8:0ACP) + NAD+ | cytoplasm | 2.3.1.- | XNR_RS24805 | -
3-oxoacyl-[acyl-carrier-protein] synthase (n-C10:0) | Malonyl-[acyl-carrier protein] + H+ + Octanoyl-ACP (n-C8:0ACP) => CO2 + 3-Oxodecanoyl-[acyl-carrier protein] + acyl carrier protein | cytoplasm | 2.3.1.86 | XNR_RS22340 or XNR_RS00995 or XNR_RS22340 | -
3-oxoacyl-[acyl-carrier-protein] reductase (n-C10:0) | 3-Oxodecanoyl-[acyl-carrier protein] + H+ + NADPH <=> NADP+ + (R)-3-Hydroxydecanoyl-[acyl-carrier protein] | cytoplasm | 1.1.1.100, 2.3.1.-, 2.3.1.85 | XNR_RS25880 or XNR_RS10170 or XNR_RS04510 or XNR_RS04960 or XNR_RS25470 or XNR_RS04475 or XNR_RS27235 or XNR_RS24800 or XNR_RS04485 or XNR_RS10170 or XNR_RS17750 or XNR_RS01765 or XNR_RS22095 or XNR_RS04475 or XNR_RS27235 or XNR_RS24800 or XNR_RS04485 or XNR_RS24710 or XNR_RS29300 or XNR_RS29155 or XNR_RS22095 or XNR_RS27235 | -
3-hydroxyacyl-[acyl-carrier-protein] dehydratase (n-C10:0) | (R)-3-Hydroxydecanoyl-[acyl-carrier protein] => H2O + trans-Dec-2-enoyl-[acyl-carrier protein] | cytoplasm | 2.3.1.-, 2.3.1.85, 2.3.1.86 | - | -
enoyl-[acyl-carrier-protein] reductase (NADH) (n-C10:0) | trans-Dec-2-enoyl-[acyl-carrier protein] + NADH + H+ => NAD+ + Decanoyl-ACP (n-C10:0ACP) | cytoplasm | 2.3.1.- | XNR_RS24805 | -
3-oxoacyl-[acyl-carrier-protein] synthase (n-C12:0) | Malonyl-[acyl-carrier protein] + Decanoyl-ACP (n-C10:0ACP) + H+ => CO2 + acyl carrier protein + 3-Oxododecanoyl-[acyl-carrier protein] | cytoplasm | 2.3.1.86 | XNR_RS22340 or XNR_RS00995 or XNR_RS22340 | -
3-oxoacyl-[acyl-carrier-protein] reductase (n-C12:0) | H+ + 3-Oxododecanoyl-[acyl-carrier protein] + NADPH <=> (R)-3-Hydroxydodecanoyl-[acyl-carrier protein] + NADP+ | cytoplasm | 1.1.1.100, 2.3.1.-, 2.3.1.85 | XNR_RS25880 or XNR_RS10170 or XNR_RS04510 or XNR_RS04960 or XNR_RS25470 or XNR_RS04475 or XNR_RS27235 or XNR_RS24800 or XNR_RS04485 or XNR_RS10170 or XNR_RS17750 or XNR_RS01765 or XNR_RS22095 or XNR_RS04475 or XNR_RS27235 or XNR_RS24800 or XNR_RS04485 or XNR_RS24710 or XNR_RS29300 or XNR_RS29155 or XNR_RS22095 or XNR_RS27235 | -
3-hydroxyacyl-[acyl-carrier-protein] dehydratase (n-C12:0) | (R)-3-Hydroxydodecanoyl-[acyl-carrier protein] => H2O + trans-Dodec-2-enoyl-[acyl-carrier protein] | cytoplasm | 2.3.1.-, 2.3.1.85, 2.3.1.86 | - | -
enoyl-[acyl-carrier-protein] reductase (NADH) (n-C12:0) | trans-Dodec-2-enoyl-[acyl-carrier protein] + H+ + NADH => Dodecanoyl-ACP (n-C12:0ACP) + NAD+ | cytoplasm | 2.3.1.- | XNR_RS24805 | -
3-oxoacyl-[acyl-carrier-protein] synthase (n-C14:0) | Malonyl-[acyl-carrier protein] + Dodecanoyl-ACP (n-C12:0ACP) + H+ => 3-Oxotetradecanoyl-[acyl-carrier protein] + CO2 + acyl carrier protein | cytoplasm | 2.3.1.86 | XNR_RS22340 or XNR_RS00995 or XNR_RS22340 | -
3-oxoacyl-[acyl-carrier-protein] reductase (n-C14:0) | 3-Oxotetradecanoyl-[acyl-carrier protein] + H+ + NADPH <=> (R)-3-Hydroxytetradecanoyl-[acyl-carrier protein] + NADP+ | cytoplasm | 1.1.1.100, 2.3.1.-, 2.3.1.85 | XNR_RS25880 or XNR_RS10170 or XNR_RS04510 or XNR_RS04960 or XNR_RS25470 or XNR_RS04475 or XNR_RS27235 or XNR_RS24800 or XNR_RS04485 or XNR_RS10170 or XNR_RS17750 or XNR_RS01765 or XNR_RS22095 or XNR_RS04475 or XNR_RS27235 or XNR_RS24800 or XNR_RS04485 or XNR_RS24710 or XNR_RS29300 or XNR_RS29155 or XNR_RS22095 or XNR_RS27235 | -
3-hydroxyacyl-[acyl-carrier-protein] dehydratase (n-C14:0) | (R)-3-Hydroxytetradecanoyl-[acyl-carrier protein] => H2O + trans-Tetradec-2-enoyl-[acyl-carrier protein] | cytoplasm | 2.3.1.-, 2.3.1.85, 2.3.1.86 | - | -
enoyl-[acyl-carrier-protein] reductase (NADH) (n-C14:0) | NADH + trans-Tetradec-2-enoyl-[acyl-carrier protein] + H+ => NAD+ + Myristoyl-ACP (n-C14:0ACP) | cytoplasm | 2.3.1.- | XNR_RS24805 | -
3-oxoacyl-[acyl-carrier-protein] synthase (n-C16:0) | Malonyl-[acyl-carrier protein] + Myristoyl-ACP (n-C14:0ACP) + H+ => CO2 + 3-Oxohexadecanoyl-[acyl-carrier protein] + acyl carrier protein | cytoplasm | 2.3.1.86 | XNR_RS22340 or XNR_RS00995 or XNR_RS22340 | -
3-oxoacyl-[acyl-carrier-protein] reductase (n-C16:0) | 3-Oxohexadecanoyl-[acyl-carrier protein] + NADPH + H+ <=> NADP+ + R-3-hydroxypalmitoyl-[acyl-carrier protein] | cytoplasm | 1.1.1.100, 2.3.1.-, 2.3.1.85 | XNR_RS25880 or XNR_RS10170 or XNR_RS04510 or XNR_RS04960 or XNR_RS25470 or XNR_RS04475 or XNR_RS27235 or XNR_RS24800 or XNR_RS04485 or XNR_RS10170 or XNR_RS17750 or XNR_RS01765 or XNR_RS22095 or XNR_RS04475 or XNR_RS27235 or XNR_RS24800 or XNR_RS04485 or XNR_RS24710 or XNR_RS29300 or XNR_RS29155 or XNR_RS22095 or XNR_RS27235 | -
3-hydroxyacyl-[acyl-carrier-protein] dehydratase (n-C16:0) | R-3-hydroxypalmitoyl-[acyl-carrier protein] => trans-Hexadec-2-enoyl-[acyl-carrier protein] + H2O | cytoplasm | 2.3.1.-, 2.3.1.85, 2.3.1.86 | - | -
enoyl-[acyl-carrier-protein] reductase (NADH) (n-C16:0) | trans-Hexadec-2-enoyl-[acyl-carrier protein] + H+ + NADH => NAD+ + Palmitoyl-ACP (n-C16:0ACP) | cytoplasm | 1.3.1.9 | XNR_RS24805 | -
3-oxoacyl-[acyl-carrier-protein] synthase (n-C18:0) | Malonyl-[acyl-carrier protein] + H+ + Palmitoyl-ACP (n-C16:0ACP) => CO2 + 3-Oxooctadecanoyl-[acyl-carrier protein] + acyl carrier protein | cytoplasm | 2.3.1.41 | XNR_RS22340 or XNR_RS00995 or XNR_RS22340 | -
3-oxoacyl-[acyl-carrier-protein] reductase (n-C18:0) | NADPH + 3-Oxooctadecanoyl-[acyl-carrier protein] + H+ <=> (R)-3-Hydroxyoctadecanoyl-[acyl-carrier protein] + NADP+ | cytoplasm | 1.1.1.100 | XNR_RS25880 or XNR_RS10170 or XNR_RS04510 or XNR_RS04960 or XNR_RS25470 or XNR_RS04475 or XNR_RS27235 or XNR_RS24800 or XNR_RS04485 or XNR_RS10170 or XNR_RS17750 or XNR_RS01765 or XNR_RS22095 or XNR_RS04475 or XNR_RS27235 or XNR_RS24800 or XNR_RS04485 or XNR_RS24710 or XNR_RS29300 or XNR_RS29155 or XNR_RS22095 or XNR_RS27235 | -
enoyl-[acyl-carrier-protein] reductase (NADPH) (n-C16:0) | trans-Hexadec-2-enoyl-[acyl-carrier protein] + H+ + NADPH => Palmitoyl-ACP (n-C16:0ACP) + NADP+ | cytoplasm | 1.3.1.10 | XNR_RS24805 | -
enoyl-[acyl-carrier-protein] reductase (NADPH) (n-C14:0) | NADPH + H+ + trans-Tetradec-2-enoyl-[acyl-carrier protein] => Myristoyl-ACP (n-C14:0ACP) + NADP+ | cytoplasm | 2.3.1.86 | XNR_RS24805 | -
enoyl-[acyl-carrier-protein] reductase (NADPH) (n-C12:0) | NADPH + H+ + trans-Dodec-2-enoyl-[acyl-carrier protein] => Dodecanoyl-ACP (n-C12:0ACP) + NADP+ | cytoplasm | 2.3.1.86 | XNR_RS24805 | -
enoyl-[acyl-carrier-protein] reductase (NADPH) (n-C10:0) | H+ + trans-Dec-2-enoyl-[acyl-carrier protein] + NADPH => Decanoyl-ACP (n-C10:0ACP) + NADP+ | cytoplasm | 2.3.1.86 | XNR_RS24805 | -
trans-2-decenoyl-ACP isomerase | trans-Dec-2-enoyl-[acyl-carrier protein] <=> cis-dec-3-enoyl-[acyl-carrier protein] (n-C10:1) | cytoplasm | - | - | -
3-oxoacyl-[acyl-carrier-protein] synthase (n-C12:1) | Malonyl-[acyl-carrier protein] + cis-dec-3-enoyl-[acyl-carrier protein] (n-C10:1) + H+ => CO2 + acyl carrier protein + 3-oxo-cis-dodec-5-enoyl-[acyl-carrier protein] | cytoplasm | 2.3.1.41 | XNR_RS22340 or XNR_RS00995 or XNR_RS22340 | -
3-oxoacyl-[acyl-carrier-protein] reductase (n-C12:1) | 3-oxo-cis-dodec-5-enoyl-[acyl-carrier protein] + H+ + NADPH <=> NADP+ + (R)-3-hydroxy-cis-dodec-5-enoyl-[acyl-carrier protein] | cytoplasm | 1.1.1.100 | XNR_RS25880 or XNR_RS10170 or XNR_RS04510 or XNR_RS04960 or XNR_RS25470 or XNR_RS04475 or XNR_RS27235 or XNR_RS24800 or XNR_RS04485 or XNR_RS10170 or XNR_RS17750 or XNR_RS01765 or XNR_RS22095 or XNR_RS04475 or XNR_RS27235 or XNR_RS24800 or XNR_RS04485 or XNR_RS24710 or XNR_RS29300 or XNR_RS29155 or XNR_RS22095 or XNR_RS27235 | -
3-hydroxyacyl-[acyl-carrier-protein] dehydratase (n-C12:1) | (R)-3-hydroxy-cis-dodec-5-enoyl-[acyl-carrier protein] => trans-3-cis-5-dodecenoyl-[acyl-carrier protein] + H2O | cytoplasm | 4.2.1.61 | - | -
enoyl-[acyl-carrier-protein] reductase (NADH) (n-C12:1) | H+ + trans-3-cis-5-dodecenoyl-[acyl-carrier protein] + NADH => cis-dodec-5-enoyl-[acyl-carrier protein] (n-C12:1) + NAD+ | cytoplasm | 1.3.1.9 | XNR_RS24805 | -
3-oxoacyl-[acyl-carrier-protein] synthase (n-C14:1) | Malonyl-[acyl-carrier protein] + H+ + cis-dodec-5-enoyl-[acyl-carrier protein] (n-C12:1) => 3-oxo-cis-myristol-7-eoyl-[acyl-carrier protein] + acyl carrier protein + CO2 | cytoplasm | 2.3.1.41 | XNR_RS22340 or XNR_RS00995 or XNR_RS22340 | -
3-oxoacyl-[acyl-carrier-protein] reductase (n-C14:1) | NADPH + 3-oxo-cis-myristol-7-eoyl-[acyl-carrier protein] + H+ <=> (R)-3-hydroxy-cis-myristol-7-eoyl-[acyl-carrier protein] + NADP+ | cytoplasm | 1.1.1.100 | XNR_RS25880 or XNR_RS10170 or XNR_RS04510 or XNR_RS04960 or XNR_RS25470 or XNR_RS04475 or XNR_RS27235 or XNR_RS24800 or XNR_RS04485 or XNR_RS10170 or XNR_RS17750 or XNR_RS01765 or XNR_RS22095 or XNR_RS04475 or XNR_RS27235 or XNR_RS24800 or XNR_RS04485 or XNR_RS24710 or XNR_RS29300 or XNR_RS29155 or XNR_RS22095 or XNR_RS27235 | -
3-hydroxyacyl-[acyl-carrier-protein] dehydratase (n-C14:1) | (R)-3-hydroxy-cis-myristol-7-eoyl-[acyl-carrier protein] => H2O + trans-3-cis-7-myristoleoyl-[acyl-carrier protein] | cytoplasm | 4.2.1.61 | - | -
enoyl-[acyl-carrier-protein] reductase (NADH) (n-C14:1) | NADH + trans-3-cis-7-myristoleoyl-[acyl-carrier protein] + H+ => NAD+ + cis-tetradec-7-enoyl-[acyl-carrier protein] (n-C14:1) | cytoplasm | 1.3.1.9 | XNR_RS24805 | -
3-oxoacyl-[acyl-carrier-protein] synthase (n-C16:1) | Malonyl-[acyl-carrier protein] + cis-tetradec-7-enoyl-[acyl-carrier protein] (n-C14:1) + H+ => CO2 + 3-oxo-cis-palm-9-eoyl-[acyl-carrier protein] + acyl carrier protein | cytoplasm | 2.3.1.41 | XNR_RS22340 or XNR_RS00995 or XNR_RS22340 | -
3-oxoacyl-[acyl-carrier-protein] reductase (n-C16:1) | NADPH + 3-oxo-cis-palm-9-eoyl-[acyl-carrier protein] + H+ <=> NADP+ + (R)-3-hydroxy-cis-palm-9-eoyl-[acyl-carrier protein] | cytoplasm | 1.1.1.100 | XNR_RS25880 or XNR_RS10170 or XNR_RS04510 or XNR_RS04960 or XNR_RS25470 or XNR_RS04475 or XNR_RS27235 or XNR_RS24800 or XNR_RS04485 or XNR_RS10170 or XNR_RS17750 or XNR_RS01765 or XNR_RS22095 or XNR_RS04475 or XNR_RS27235 or XNR_RS24800 or XNR_RS04485 or XNR_RS24710 or XNR_RS29300 or XNR_RS29155 or XNR_RS22095 or XNR_RS27235 | -
3-hydroxyacyl-[acyl-carrier-protein] dehydratase (n-C16:1) | (R)-3-hydroxy-cis-palm-9-eoyl-[acyl-carrier protein] => H2O + trans-3-cis-9-palmitoleoyl-[acyl-carrier protein] | cytoplasm | 4.2.1.61 | - | -
enoyl-[acyl-carrier-protein] reductase (NADH) (n-C16:1) | NADH + H+ + trans-3-cis-9-palmitoleoyl-[acyl-carrier protein] => cis-hexadec-9-enoyl-[acyl-carrier protein] (n-C16:1) + NAD+ | cytoplasm | 1.3.1.9 | XNR_RS24805 | -
3-oxoacyl-[acyl-carrier-protein] synthase (n-C18:1) | Malonyl-[acyl-carrier protein] + H+ + cis-hexadec-9-enoyl-[acyl-carrier protein] (n-C16:1) => CO2 + 3-oxo-cis-vacc-11-enoyl-[acyl-carrier protein] + acyl carrier protein | cytoplasm | 2.3.1.179 | XNR_RS22340 or XNR_RS00995 or XNR_RS22340 | -
3-oxoacyl-[acyl-carrier-protein] reductase (n-C18:1) | 3-oxo-cis-vacc-11-enoyl-[acyl-carrier protein] + NADPH + H+ <=> NADP+ + (R)-3-hydroxy-cis-vacc-11-enoyl-[acyl-carrier protein] | cytoplasm | 1.1.1.100 | XNR_RS25880 or XNR_RS10170 or XNR_RS04510 or XNR_RS04960 or XNR_RS25470 or XNR_RS04475 or XNR_RS27235 or XNR_RS24800 or XNR_RS04485 or XNR_RS10170 or XNR_RS17750 or XNR_RS01765 or XNR_RS22095 or XNR_RS04475 or XNR_RS27235 or XNR_RS24800 or XNR_RS04485 or XNR_RS24710 or XNR_RS29300 or XNR_RS29155 or XNR_RS22095 or XNR_RS27235 | -
enoyl-[acyl-carrier-protein] reductase (NADPH) (n-C16:1) | NADPH + H+ + trans-3-cis-9-palmitoleoyl-[acyl-carrier protein] => cis-hexadec-9-enoyl-[acyl-carrier protein] (n-C16:1) + NADP+ | cytoplasm | 1.3.1.10 | XNR_RS24805 | -
enoyl-[acyl-carrier-protein] reductase (NADPH) (n-C14:1) | trans-3-cis-7-myristoleoyl-[acyl-carrier protein] + H+ + NADPH => NADP+ + cis-tetradec-7-enoyl-[acyl-carrier protein] (n-C14:1) | cytoplasm | 1.3.1.10 | XNR_RS24805 | -
enoyl-[acyl-carrier-protein] reductase (NADPH) (n-C12:1) | trans-3-cis-5-dodecenoyl-[acyl-carrier protein] + H+ + NADPH => cis-dodec-5-enoyl-[acyl-carrier protein] (n-C12:1) + NADP+ | cytoplasm | 1.3.1.10 | XNR_RS24805 | -
enoyl-[acyl-carrier-protein] reductase (NADPH) (n-C8:0) | trans-Oct-2-enoyl-[acyl-carrier protein] + H+ + NADPH => Octanoyl-ACP (n-C8:0ACP) + NADP+ | cytoplasm | 2.3.1.86 | XNR_RS24805 | -
enoyl-[acyl-carrier-protein] reductase (NADPH) (n-C6:0) | trans-Hex-2-enoyl-[acyl-carrier protein] + H+ + NADPH => Hexanoyl-ACP (n-C6:0ACP) + NADP+ | cytoplasm | 2.3.1.86 | XNR_RS24805 | -
enoyl-[acyl-carrier-protein] reductase (NADPH) (n-C4:0) | But-2-enoyl-[acyl-carrier protein] + NADPH + H+ => NADP+ + Butyryl-ACP (n-C4:0ACP) | cytoplasm | 2.3.1.86 | XNR_RS24805 | -
enoyl-[acyl-carrier-protein] reductase (NADH) (iso-C18:0) | trans-isooctadec-2-enoyl-[acyl-carrier protein] + H+ + NADH => Isooctadecanoyl-ACP (iso-C18:0ACP) + NAD+ | cytoplasm | - | XNR_RS24805 | -
enoyl-[acyl-carrier-protein] reductase (NADPH) (iso-C18:0) | trans-isooctadec-2-enoyl-[acyl-carrier protein] + H+ + NADPH => Isooctadecanoyl-ACP (iso-C18:0ACP) + NADP+ | cytoplasm | - | XNR_RS24805 | -
glucosamine-1-phosphate N-acetyltransferase | Acetyl-CoA + D-Glucosamine 1-phosphate => CoA + H+ + N-Acetyl-D-glucosamine 1-phosphate | cytoplasm | 2.3.1.157, 2.3.1.4 | XNR_RS10220 | -
UDP-N-acetylglucosamine diphosphorylase | UTP + H+ + N-Acetyl-D-glucosamine 1-phosphate => Diphosphate + UDP-N-acetyl-D-glucosamine | cytoplasm | 2.7.7.23 | XNR_RS10220 | -
UDP-N-acetylglucosamine 2-epimerase | UDP-N-acetyl-D-glucosamine <=> UDP-N-acetyl-D-mannosamine | cytoplasm | 5.1.3.14 | - | -
UDP-N-acetyl-D-mannosamine oxidoreductase | H2O + 2 NAD+ + UDP-N-acetyl-D-mannosamine => 2 NADH + UDP-N-acetyl-D-mannosaminouronate + 3 H+ | cytoplasm | 1.1.1.336 | XNR_RS18870 | -
UDP-N-acetylglucosamine 1-carboxyvinyltransferase | Phosphoenolpyruvate + UDP-N-acetyl-D-glucosamine => Phosphate + UDP-N-acetyl-3-O-(1-carboxyvinyl)-D-glucosamine | cytoplasm | 2.5.1.7 | XNR_RS09135 or XNR_RS03870 | -
UDP-N-acetylenolpyruvoylglucosamine reductase | NADPH + H+ + UDP-N-acetyl-3-O-(1-carboxyvinyl)-D-glucosamine => NADP+ + UDP-N-acetylmuramate | cytoplasm | 1.3.1.98 | XNR_RS18325 | -
UDP-N-acetylmuramoyl-L-alanine synthetase | L-Alanine + ATP + UDP-N-acetylmuramate => Phosphate + UDP-N-acetylmuramoyl-L-alanine + ADP + H+ | cytoplasm | 6.3.2.8 | XNR_RS03665 | -
UDP-N-acetylmuramoyl-L-alanyl-D-glutamate synthetase | D-Glutamate + UDP-N-acetylmuramoyl-L-alanine + ATP => UDP-N-acetylmuramoyl-L-alanyl-D-glutamate + H+ + ADP + Phosphate | cytoplasm | 6.3.2.9 | XNR_RS23740 | -
UDP-N-acetylmuramoyl-L-alanyl-D-glutamyl-meso-2,6-diaminopimelate synthetase | UDP-N-acetylmuramoyl-L-alanyl-D-glutamate + meso-2,6-Diaminoheptanedioate + ATP => Phosphate + UDP-N-acetylmuramoyl-L-alanyl-D-gamma-glutamyl-meso-2,6-diaminopimelate + ADP + H+ | cytoplasm | 6.3.2.13 | XNR_RS23725 | -
UDP-N-acetylmuramoyl-L-alanyl-D-glutamyl-meso-2,6-diaminopimeloyl-D-alanyl-D-alanine synthetase | ATP + UDP-N-acetylmuramoyl-L-alanyl-D-gamma-glutamyl-meso-2,6-diaminopimelate + D-Alanyl-D-alanine => Phosphate + H+ + UDP-N-acetylmuramoyl-L-alanyl-D-glutamyl-meso-2,6-diaminopimeloyl-D-alanyl-D-alanine + ADP | cytoplasm | 6.3.2.10 | XNR_RS23730 | -
phospho-N-acetylmuramoyl-pentapeptide-transferase (meso-2,6-diaminopimelate) | Undecaprenyl phosphate + UDP-N-acetylmuramoyl-L-alanyl-D-glutamyl-meso-2,6-diaminopimeloyl-D-alanyl-D-alanine => UMP + Undecaprenyl-diphospho-N-acetylmuramoyl-L-alanyl-D-glutamyl-meso-2,6-diaminopimeloyl-D-alanyl-D-alanine | cytoplasm | 2.7.8.13 | XNR_RS23735 | -
UDP-N-acetylglucosamine-N-acetylmuramyl-(pentapeptide)pyrophosphoryl-undecaprenol N-acetylglucosamine transferase | Undecaprenyl-diphospho-N-acetylmuramoyl-L-alanyl-D-glutamyl-meso-2,6-diaminopimeloyl-D-alanyl-D-alanine + UDP-N-acetyl-D-glucosamine => Undecaprenyl-diphospho-N-acetylmuramoyl-(N-acetylglucosamine)-L-ala-D-glu-meso-2,6-diaminopimeloyl-D-ala-D-ala + H+ + UDP | cytoplasm | 2.4.1.227 | XNR_RS23750 | -
UTP-glucose-1-phosphate uridylyltransferase (irreversible) | UTP + D-Glucose 1-phosphate + H+ => Diphosphate + UDPglucose | cytoplasm | 2.7.7.64, 2.7.7.9 | XNR_RS10570 | -
UDPglucose 6-dehydrogenase | H2O + 2 NAD+ + UDPglucose => 2 NADH + UDP-D-glucuronate + 3 H+ | cytoplasm | 1.1.1.22 | XNR_RS09680 | -
glutamine-fructose-6-phosphate transaminase | L-Glutamine + D-Fructose 6-phosphate => L-Glutamate + D-Glucosamine 6-phosphate | cytoplasm | 2.6.1.16 | XNR_RS18660 or XNR_RS20705 | -
phosphoglucosamine mutase | D-Glucosamine 1-phosphate <=> D-Glucosamine 6-phosphate | cytoplasm | 5.4.2.10 | XNR_RS18640 | -
glutamate racemase | D-Glutamate <=> L-Glutamate | cytoplasm | 5.1.1.3 | XNR_RS00285 | -
mannose-1-phosphate guanylyltransferase | GTP + H+ + D-Mannose 1-phosphate => Diphosphate + GDP-D-mannose | cytoplasm | 2.7.7.13 | XNR_RS27055 or XNR_RS09545 | -
myo-inositol 1-phosphatase | H2O + 1D-myo-Inositol 1-phosphate => myo-Inositol + Phosphate | cytoplasm | 3.1.3.25 | XNR_RS05010 | -
dTDPglucose 4,6-dehydratase | dTDPglucose => dTDP-4-dehydro-6-deoxy-D-glucose + H2O | cytoplasm | 4.2.1.46 | XNR_RS02925 | -
undecaprenyl-diphosphatase | H2O + Undecaprenyl diphosphate => H+ + Phosphate + Undecaprenyl phosphate | cytoplasm | - | XNR_RS27310 | -
D-alanine-D-alanine ligase | 2 D-Alanine + ATP => D-Alanyl-D-alanine + H+ + ADP + Phosphate | cytoplasm | - | XNR_RS06190 | -
D-alanine-D-alanine dipeptidase | H2O + D-Alanyl-D-alanine => 2 D-Alanine | cytoplasm | 3.4.13.22 | XNR_RS26995 | -
D-alanine-D-lactate ligase | D-Lactate + D-Alanine + ATP => Phosphate + H+ + ADP + D-Alanyl-D-lactate | cytoplasm | - | XNR_RS06190 | -
fatty-acid-CoA thioesterase (decanoate) | Decanoyl-CoA (n-C10:0CoA) + H2O => CoA + H+ + Decanoate (n-C10:0) | cytoplasm | 3.1.2.2 | XNR_RS20860 or XNR_RS00870 | -
fatty-acid-CoA ligase (decanoate) | ATP + CoA + Decanoate (n-C10:0) => Diphosphate + Decanoyl-CoA (n-C10:0CoA) + AMP | cytoplasm | - | XNR_RS29205 or XNR_RS29050 or XNR_RS13125 or XNR_RS14395 or XNR_RS03170 or XNR_RS29190 or XNR_RS04880 or XNR_RS02535 or XNR_RS25430 or XNR_RS17760 or XNR_RS01700 or XNR_RS23520 or XNR_RS21675 or XNR_RS01985 or XNR_RS17760 or XNR_RS01700 or XNR_RS23520 or XNR_RS21675 or XNR_RS01985 or XNR_RS03170 or XNR_RS29190 or XNR_RS02535 or XNR_RS25430 or XNR_RS29205 or XNR_RS13125 or XNR_RS03170 or XNR_RS22765 or XNR_RS29190 or XNR_RS13480 or XNR_RS02535 or XNR_RS25430 or XNR_RS29050 or XNR_RS13125 or XNR_RS14395 or XNR_RS03175 or XNR_RS03170 or XNR_RS29190 or XNR_RS02535 or XNR_RS25430 | -
fatty-acid-CoA thioesterase (dodecanoate) | H2O + Dodecanoyl-CoA (n-C12:0CoA) => Dodecanoate (n-C12:0) + H+ + CoA | cytoplasm | 3.1.2.2 | XNR_RS20860 or XNR_RS00870 | -
fatty-acid-CoA ligase (dodecanoate) | ATP + CoA + Dodecanoate (n-C12:0) => Diphosphate + Dodecanoyl-CoA (n-C12:0CoA) + AMP | cytoplasm | - | XNR_RS29205 or XNR_RS29050 or XNR_RS13125 or XNR_RS14395 or XNR_RS03170 or XNR_RS29190 or XNR_RS04880 or XNR_RS02535 or XNR_RS25430 or XNR_RS17760 or XNR_RS01700 or XNR_RS23520 or XNR_RS21675 or XNR_RS01985 or XNR_RS17760 or XNR_RS01700 or XNR_RS23520 or XNR_RS21675 or XNR_RS01985 or XNR_RS03170 or XNR_RS29190 or XNR_RS02535 or XNR_RS25430 or XNR_RS29205 or XNR_RS13125 or XNR_RS03170 or XNR_RS22765 or XNR_RS29190 or XNR_RS13480 or XNR_RS02535 or XNR_RS25430 or XNR_RS29050 or XNR_RS13125 or XNR_RS14395 or XNR_RS03175 or XNR_RS03170 or XNR_RS29190 or XNR_RS02535 or XNR_RS25430 | -
fatty-acid-CoA thioesterase (tetradecanoate) | Tetradecanoyl-CoA (n-C14:0CoA) + H2O => tetradecanoate (n-C14:0) + CoA + H+ | cytoplasm | 3.1.2.2 | XNR_RS20860 or XNR_RS00870 | -
fatty-acid-CoA ligase (tetradecanoate) | tetradecanoate (n-C14:0) + ATP + CoA => Diphosphate + Tetradecanoyl-CoA (n-C14:0CoA) + AMP | cytoplasm | - | XNR_RS29205 or XNR_RS29050 or XNR_RS13125 or XNR_RS14395 or XNR_RS03170 or XNR_RS29190 or XNR_RS04880 or XNR_RS02535 or XNR_RS25430 or XNR_RS17760 or XNR_RS01700 or XNR_RS23520 or XNR_RS21675 or XNR_RS01985 or XNR_RS17760 or XNR_RS01700 or XNR_RS23520 or XNR_RS21675 or XNR_RS01985 or XNR_RS03170 or XNR_RS29190 or XNR_RS02535 or XNR_RS25430 or XNR_RS29205 or XNR_RS13125 or XNR_RS03170 or XNR_RS22765 or XNR_RS29190 or XNR_RS13480 or XNR_RS02535 or XNR_RS25430 or XNR_RS29050 or XNR_RS13125 or XNR_RS14395 or XNR_RS03175 or XNR_RS03170 or XNR_RS29190 or XNR_RS02535 or XNR_RS25430 | -
fatty-acid-CoA thioesterase (tetradecenoate) | Tetradecenoyl-CoA (n-C14:1CoA) + H2O => CoA + H+ + tetradecenoate (n-C14:1) | cytoplasm | - | XNR_RS20860 or XNR_RS00870 | -
fatty-acid-CoA ligase (tetradecenoate) | tetradecenoate (n-C14:1) + CoA + ATP => Diphosphate + Tetradecenoyl-CoA (n-C14:1CoA) + AMP | cytoplasm | 6.2.1.3 | XNR_RS29205 or XNR_RS29050 or XNR_RS13125 or XNR_RS14395 or XNR_RS03170 or XNR_RS29190 or XNR_RS04880 or XNR_RS02535 or XNR_RS25430 or XNR_RS17760 or XNR_RS01700 or XNR_RS23520 or XNR_RS21675 or XNR_RS01985 or XNR_RS17760 or XNR_RS01700 or XNR_RS23520 or XNR_RS21675 or XNR_RS01985 or XNR_RS03170 or XNR_RS29190 or XNR_RS02535 or XNR_RS25430 or XNR_RS29205 or XNR_RS13125 or XNR_RS03170 or XNR_RS22765 or XNR_RS29190 or XNR_RS13480 or XNR_RS02535 or XNR_RS25430 or XNR_RS29050 or XNR_RS13125 or XNR_RS14395 or XNR_RS03175 or XNR_RS03170 or XNR_RS29190 or XNR_RS02535 or XNR_RS25430 | -
fatty-acid-CoA thioesterase (hexadecanoate) | H2O + Palmitoyl-CoA (n-C16:0CoA) => CoA + H+ + Hexadecanoate (n-C16:0) | cytoplasm | 3.1.2.2, 3.1.2.22 | XNR_RS20860 or XNR_RS00870 | -
fatty-acid-CoA ligase (hexadecanoate) | Hexadecanoate (n-C16:0) + CoA + ATP => Diphosphate + AMP + Palmitoyl-CoA (n-C16:0CoA) | cytoplasm | 6.2.1.3 | XNR_RS29205 or XNR_RS29050 or XNR_RS13125 or XNR_RS14395 or XNR_RS03170 or XNR_RS29190 or XNR_RS04880 or XNR_RS02535 or XNR_RS25430 or XNR_RS17760 or XNR_RS01700 or XNR_RS23520 or XNR_RS21675 or XNR_RS01985 or XNR_RS17760 or XNR_RS01700 or XNR_RS23520 or XNR_RS21675 or XNR_RS01985 or XNR_RS03170 or XNR_RS29190 or XNR_RS02535 or XNR_RS25430 or XNR_RS29205 or XNR_RS13125 or XNR_RS03170 or XNR_RS22765 or XNR_RS29190 or XNR_RS13480 or XNR_RS02535 or XNR_RS25430 or XNR_RS29050 or XNR_RS13125 or XNR_RS14395 or XNR_RS03175 or XNR_RS03170 or XNR_RS29190 or XNR_RS02535 or XNR_RS25430 | -
fatty-acid-CoA thioesterase (hexadecenoate) | H2O + Hexadecenoyl-CoA (n-C16:1CoA) => Hexadecenoate (n-C16:1) + CoA + H+ | cytoplasm | - | XNR_RS20860 or XNR_RS00870 | -
fatty-acid-CoA ligase (hexadecenoate) | Hexadecenoate (n-C16:1) + ATP + CoA => Diphosphate + Hexadecenoyl-CoA (n-C16:1CoA) + AMP | cytoplasm | - | XNR_RS29205 or XNR_RS29050 or XNR_RS13125 or XNR_RS14395 or XNR_RS03170 or XNR_RS29190 or XNR_RS04880 or XNR_RS02535 or XNR_RS25430 or XNR_RS17760 or XNR_RS01700 or XNR_RS23520 or XNR_RS21675 or XNR_RS01985 or XNR_RS17760 or XNR_RS01700 or XNR_RS23520 or XNR_RS21675 or XNR_RS01985 or XNR_RS03170 or XNR_RS29190 or XNR_RS02535 or XNR_RS25430 or XNR_RS29205 or XNR_RS13125 or XNR_RS03170 or XNR_RS22765 or XNR_RS29190 or XNR_RS13480 or XNR_RS02535 or XNR_RS25430 or XNR_RS29050 or XNR_RS13125 or XNR_RS14395 or XNR_RS03175 or XNR_RS03170 or XNR_RS29190 or XNR_RS02535 or XNR_RS25430 | -
fatty-acid-CoA thioesterase (octadecanoate) | H2O + Stearoyl-CoA (n-C18:0CoA) => CoA + H+ + octadecanoate (n-C18:0) | cytoplasm | 3.1.2.2 | XNR_RS20860 or XNR_RS00870 | -
fatty-acid-CoA ligase (octadecanoate) | ATP + CoA + octadecanoate (n-C18:0) => Diphosphate + Stearoyl-CoA (n-C18:0CoA) + AMP | cytoplasm | 6.2.1.3 | XNR_RS29205 or XNR_RS29050 or XNR_RS13125 or XNR_RS14395 or XNR_RS03170 or XNR_RS29190 or XNR_RS04880 or XNR_RS02535 or XNR_RS25430 or XNR_RS17760 or XNR_RS01700 or XNR_RS23520 or XNR_RS21675 or XNR_RS01985 or XNR_RS17760 or XNR_RS01700 or XNR_RS23520 or XNR_RS21675 or XNR_RS01985 or XNR_RS03170 or XNR_RS29190 or XNR_RS02535 or XNR_RS25430 or XNR_RS29205 or XNR_RS13125 or XNR_RS03170 or XNR_RS22765 or XNR_RS29190 or XNR_RS13480 or XNR_RS02535 or XNR_RS25430 or XNR_RS29050 or XNR_RS13125 or XNR_RS14395 or XNR_RS03175 or XNR_RS03170 or XNR_RS29190 or XNR_RS02535 or XNR_RS25430 | -
fatty-acid-CoA thioesterase (octadecenoate) | Octadecenoyl-CoA (n-C18:1CoA) + H2O => octadecenoate (n-C18:1) + CoA + H+ | cytoplasm | - | XNR_RS20860 or XNR_RS00870 | -
fatty-acid-CoA ligase (octadecenoate) | ATP + octadecenoate (n-C18:1) + CoA => Diphosphate + Octadecenoyl-CoA (n-C18:1CoA) + AMP | cytoplasm | - | XNR_RS29205 or XNR_RS29050 or XNR_RS13125 or XNR_RS14395 or XNR_RS03170 or XNR_RS29190 or XNR_RS04880 or XNR_RS02535 or XNR_RS25430 or XNR_RS17760 or XNR_RS01700 or XNR_RS23520 or XNR_RS21675 or XNR_RS01985 or XNR_RS17760 or XNR_RS01700 or XNR_RS23520 or XNR_RS21675 or XNR_RS01985 or XNR_RS03170 or XNR_RS29190 or XNR_RS02535 or XNR_RS25430 or XNR_RS29205 or XNR_RS13125 or XNR_RS03170 or XNR_RS22765 or XNR_RS29190 or XNR_RS13480 or XNR_RS02535 or XNR_RS25430 or XNR_RS29050 or XNR_RS13125 or XNR_RS14395 or XNR_RS03175 or XNR_RS03170 or XNR_RS29190 or XNR_RS02535 or XNR_RS25430 | -
fatty-acid-CoA thioesterase (hexanoate) | H2O + Hexanoyl-CoA (n-C6:0CoA) => CoA + Hexanoate (n-C6:0) + H+ | cytoplasm | - | XNR_RS20860 or XNR_RS00870 | -
fatty-acid-CoA ligase (hexanoate) | Hexanoate (n-C6:0) + ATP + CoA => Diphosphate + Hexanoyl-CoA (n-C6:0CoA) + AMP | cytoplasm | - | XNR_RS29205 or XNR_RS29050 or XNR_RS13125 or XNR_RS14395 or XNR_RS03170 or XNR_RS29190 or XNR_RS04880 or XNR_RS02535 or XNR_RS25430 or XNR_RS17760 or XNR_RS01700 or XNR_RS23520 or XNR_RS21675 or XNR_RS01985 or XNR_RS17760 or XNR_RS01700 or XNR_RS23520 or XNR_RS21675 or XNR_RS01985 or XNR_RS03170 or XNR_RS29190 or XNR_RS02535 or XNR_RS25430 or XNR_RS29205 or XNR_RS13125 or XNR_RS03170 or XNR_RS22765 or XNR_RS29190 or XNR_RS13480 or XNR_RS02535 or XNR_RS25430 or XNR_RS29050 or XNR_RS13125 or XNR_RS14395 or XNR_RS03175 or XNR_RS03170 or XNR_RS29190 or XNR_RS02535 or XNR_RS25430 | -
fatty-acid-CoA thioesterase (octanoate) | H2O + Octanoyl-CoA (n-C8:0CoA) => octanoate (n-C8:0) + H+ + CoA | cytoplasm | - | XNR_RS20860 or XNR_RS00870 | -
fatty-acid-CoA ligase (octanoate) | CoA + octanoate (n-C8:0) + ATP => Diphosphate + AMP + Octanoyl-CoA (n-C8:0CoA) | cytoplasm | 6.2.1.3 | XNR_RS29205 or XNR_RS29050 or XNR_RS13125 or XNR_RS14395 or XNR_RS03170 or XNR_RS29190 or XNR_RS04880 or XNR_RS02535 or XNR_RS25430 or XNR_RS17760 or XNR_RS01700 or XNR_RS23520 or XNR_RS21675 or XNR_RS01985 or XNR_RS17760 or XNR_RS01700 or XNR_RS23520 or XNR_RS21675 or XNR_RS01985 or XNR_RS03170 or XNR_RS29190 or XNR_RS02535 or XNR_RS25430 or XNR_RS29205 or XNR_RS13125 or XNR_RS03170 or XNR_RS22765 or XNR_RS29190 or XNR_RS13480 or XNR_RS02535 or XNR_RS25430 or XNR_RS29050 or XNR_RS13125 or XNR_RS14395 or XNR_RS03175 or XNR_RS03170 or XNR_RS29190 or XNR_RS02535 or XNR_RS25430 | -

Subsystem: Cell Envelope Biosynthesis